AGORA2 Staphylococcus aureus subsp aureus VRS5: Ubiquinone and other terpenoid-quinone biosynthesis
Organism: Staphylococcus aureus subsp aureus VRS5
24 reactions and 11 genes.

reaction | equation | compartment | EC | gene rule | PMID
HBZOPT: Hydroxybenzoate octaprenyltransferase | 4-hydroxybenzoate + all-trans-Octaprenyl diphosphate → 3-Octaprenyl-4-hydroxybenzoate + Diphosphate | cytosol | 2.5.1.39 | - | -
OPHBDC: Octaprenyl-hydroxybenzoate decarboxylase | 3-Octaprenyl-4-hydroxybenzoate + H+ → 2-Octaprenylphenol + CO2 | cytosol | 4.1.1.- | - | -
OPHHX3: 2-Octaprenylphenol hydroxylase (anaerobic) | 2-Octaprenylphenol + 2 ATP + 3 H2O + NAD+ → 2-Octaprenyl-6-hydroxyphenol + 2 ADP + 3 H+ + NADH + 2 phosphate | cytosol | - | - | -
OHPHM: 2-octaprenyl-6-hydroxyphenol methylase | 2-Octaprenyl-6-hydroxyphenol + S-Adenosyl-L-methionine → 2-Octaprenyl-6-methoxyphenol + S-Adenosyl-L-homocysteine + H+ | cytosol | 2.1.1.222, 2.1.1.64 | - | -
OMPHHX3: 2-octaprenyl-6-methoxyphenol hydroxylase (anaerobic) | 2-Octaprenyl-6-methoxyphenol + 2 ATP + 3 H2O + NAD+ → 2-Octaprenyl-6-methoxy-1,4-benzoquinol + 2 ADP + 3 H+ + NADH + 2 phosphate | cytosol | 1.14.13.- | - | -
OMBZLM: 2-Octaprenyl-6-methoxy-benzoquinol methylase | 2-Octaprenyl-6-methoxy-1,4-benzoquinol + S-Adenosyl-L-methionine → 2-Octaprenyl-3-methyl-6-methoxy- 1,4-benzoquinol + S-Adenosyl-L-homocysteine + H+ | cytosol | 2.1.1.201 | - | -
OMMBLHX3: 2-Octaprenyl-3-methyl-6-methoxy-1,4-benzoquinol hydroxylase (anaerobic) | 2-Octaprenyl-3-methyl-6-methoxy- 1,4-benzoquinol + 2 ATP + 3 H2O + NAD+ → 2-Octaprenyl-3-methyl-5-hydroxy-6-methoxy-1,4-benzoquinol + 2 ADP + 3 H+ + NADH + 2 phosphate | cytosol | 1.14.13.- | - | -
DMQMT: 3-Dimethylubiquinonol 3-methyltransferase | 2-Octaprenyl-3-methyl-5-hydroxy-6-methoxy-1,4-benzoquinol + S-Adenosyl-L-methionine → S-Adenosyl-L-homocysteine + H+ + Ubiquinol-8 | cytosol | 2.1.1.64 | - | -
AMMQT72: S-adenosylmethione,2-demthylmenaquinone methyltransferase (menaquinone 7) | S-Adenosyl-L-homocysteine + Menaquinol 7 + NADP+ → 2-Demethylmenaquinone 7 + S-Adenosyl-L-methionine + NADPH | cytosol | - | - | -
DHNAOT7: 1,4-dihydroxy-2-naphthoate polyprenyltransferase | 2-Demethylmenaquinone 7 + CO2 + NADH + Diphosphate → 1,4-Dihydroxy-2-naphthoate + all-trans-Heptaprenyl diphosphate + NAD+ | cytosol | 2.5.1.74 | - | -
DHNAOT: 1,4-dihydroxy-2-naphthoate octaprenyltransferase | 1,4-Dihydroxy-2-naphthoate + all-trans-Octaprenyl diphosphate → 2-Demethylmenaquinone 8 + CO2 + H+ + Diphosphate | cytosol | - | 1116218.3.905.peg | -
AMMQT8r: S-adenosylmethione:2-demthylmenaquinone methyltransferase (menaquinone 8) | 2-Demethylmenaquinone 8 + S-Adenosyl-L-methionine ⇌ S-Adenosyl-L-homocysteine + H+ + Menaquinone 8 | cytosol | - | 1116218.3.225.peg or 1116218.3.1344.peg | -
DHNAOT4: 1,4-dihydroxy-2-naphthoate octaprenyltransferase | 1,4-Dihydroxy-2-naphthoate + H+ + all-trans-Octaprenyl diphosphate → 2-Demethylmenaquinol 8 + CO2 + Diphosphate | cytosol | 2.5.1.74 | - | -
AMMQLT8: S-adenosylmethione:2-demthylmenaquinole methyltransferase (menaquinone 8) | 2-Demethylmenaquinol 8 + S-Adenosyl-L-methionine → S-Adenosyl-L-homocysteine + H+ + Menaquinol 8 | cytosol | 2.1.1.163 | - | -
2S6HCC: 2 succinyl 6 hydroxy 2 4 cyclohexadiene 1 carboxylate synthase | 2-Oxoglutarate + H+ + Isochorismate ⇌ 2-Succinyl-6-hydroxy-2,4-cyclohexadiene-1-carboxylate + CO2 + Pyruvate | cytosol | 4.2.99.20, 2.2.1.9 | - | -
SUCBZS: O-succinylbenzoate-CoA synthase | 2-Succinyl-6-hydroxy-2,4-cyclohexadiene-1-carboxylate → H2O + o-Succinylbenzoate | cytosol | 4.2.1.- | 1116218.3.1660.peg | -
SUCBZL: o-succinylbenzoate-CoA ligase | ATP + CoA + o-Succinylbenzoate → AMP + Diphosphate + O-Succinylbenzoyl-CoA | cytosol | 6.2.1.26 | 1116218.3.1661.peg | -
DHNAS: 1,4-dihydroxy-2-naphthoyl-CoA synthase | H+ + O-Succinylbenzoyl-CoA → 1,4-Dihydroxy-2-naphthoyl-CoA + H2O | cytosol | - | MQI_RS10100 | -
NCOAH: 1,4-dihydroxy-2-naphthoyl-CoA hydrolase | 1,4-Dihydroxy-2-naphthoyl-CoA + H2O → CoA + 1,4-Dihydroxy-2-naphthoate + H+ | cytosol | - | 1116218.3.810.peg | -
NPHS: naphthoate synthase | O-Succinylbenzoyl-CoA → CoA + 1,4-Dihydroxy-2-naphthoate | cytosol | 4.1.3.36 | 1116218.3.909.peg | -
4HPL: 4-hydroxybenzoate:pyruvate ligase, reversible | 4-hydroxybenzoate + Pyruvate ⇌ chorismate | cytosol | - | - | -
ICHORS: isochorismate synthase | chorismate ⇌ Isochorismate | cytosol | 5.4.99.6 | 1116218.3.906.peg | -
SEPHCHS: 2-succinyl-5-enolpyruvyl-6-hydroxy-3-cyclohexene-1-carboxylic-acid synthase | 2-Oxoglutarate + H+ + Isochorismate → 2-Succinyl-5-enolpyruvyl-6-hydroxy-3-cyclohexene-1-carboxylate + CO2 | cytosol | 2.2.1.9 | 1116218.3.907.peg | -
SHCHCS3: 2-succinyl-6-hydroxy-2,4-cyclohexadiene-1-carboxylate synthase | 2-Succinyl-5-enolpyruvyl-6-hydroxy-3-cyclohexene-1-carboxylate → 2-Succinyl-6-hydroxy-2,4-cyclohexadiene-1-carboxylate + Pyruvate | cytosol | 4.2.99.20 | 1116218.3.908.peg | -